One subsystem of blankName (saracardoso/Metabolic_Models), a genome-scale metabolic model of Homo sapiens: 21 reactions and 14 genes.

- (13Z)-docosenoyl-CoA + FAD => FADH2 + trans,cis-2,13-docosadienoyl-CoA in the mitochondria. MAR03218 (EC 1.3.8.7, 1.3.8.8, 1.3.8.9, 1.3.99.-), encoded by ACADVL or ACADL or ACADM or ACAD9.
- H2O + trans,cis-2,13-docosadienoyl-CoA => 3(S)-hydroxy-13-cis-docosenoyl-CoA in the mitochondria. MAR03219 (EC 4.2.1.17), encoded by HADHA and EHHADH and ECHS1.
- 3(S)-hydroxy-13-cis-docosenoyl-CoA + NAD+ => 3-oxo-13cis-docosenoyl-CoA + H+ + NADH in the mitochondria. MAR03220 (EC 1.1.1.35, 1.1.1.211), encoded by HSD17B10 and HADHA and HADH.
- 3-oxo-13cis-docosenoyl-CoA + CoA => (11Z)-eicosenoyl-CoA + acetyl-CoA in the mitochondria. MAR03221 (EC 2.3.1.16, 1.1.1.211), encoded by HADHA and HADHB and ACAA2.
- (11Z)-eicosenoyl-CoA + FAD => FADH2 + trans,cis-2,11-eicosadienoyl-CoA in the mitochondria. MAR03222 (EC 1.3.8.7, 1.3.8.8, 1.3.8.9, 1.3.99.-), encoded by ACADVL or ACADL or ACADM or ACAD9.
- H2O + trans,cis-2,11-eicosadienoyl-CoA => 3(S)-hydroxy-11-cis-eicosenoyl-CoA in the mitochondria. MAR03223 (EC 4.2.1.17), encoded by HADHA and EHHADH and ECHS1.
- 3(S)-hydroxy-11-cis-eicosenoyl-CoA + NAD+ => 3-oxo-11-cis-eicosenoyl-CoA + H+ + NADH in the mitochondria. MAR03224 (EC 1.1.1.35, 1.1.1.211), encoded by HSD17B10 and HADHA and HADH.
- 3-oxo-11-cis-eicosenoyl-CoA + CoA => acetyl-CoA + oleoyl-CoA in the mitochondria. MAR03225 (EC 2.3.1.16, 1.1.1.211), encoded by HADHA and HADHB and ACAA2.
- FAD + oleoyl-CoA => FADH2 + trans,cis-octadeca-2,9-dienoyl-CoA in the mitochondria. MAR03226 (EC 1.3.8.7, 1.3.8.8, 1.3.8.9, 1.3.99.-), encoded by ACADVL or ACADL or ACADM or ACAD9.
- H2O + trans,cis-octadeca-2,9-dienoyl-CoA => (S)-3-hydroxyoleyleoyl-CoA in the mitochondria. MAR03227 (EC 4.2.1.17), encoded by HADHA and EHHADH and ECHS1.
- (S)-3-hydroxyoleyleoyl-CoA + NAD+ => 3-oxooleoyl-CoA + H+ + NADH in the mitochondria. MAR03228 (EC 1.1.1.35, 1.1.1.211), encoded by HSD17B10 and HADHA and HADH.
- 3-oxooleoyl-CoA + CoA => 7-hexadecenoyl-CoA + acetyl-CoA in the mitochondria. MAR03229 (EC 2.3.1.16, 1.1.1.211), encoded by HADHA and HADHB and ACAA2. Closed in the default model.
- 7-hexadecenoyl-CoA + FAD => FADH2 + trans,cis-hexadeca-2,7-dienoyl-CoA in the mitochondria. MAR03230 (EC 1.3.8.7, 1.3.8.8, 1.3.8.9, 1.3.99.-), encoded by ACADVL or ACADL or ACADM or ACAD9. PMID 1047780, 8973539, 11135616.
- H2O + trans,cis-hexadeca-2,7-dienoyl-CoA => (S)-3-hydroxy-7-hexadecenoyl-CoA in the mitochondria. MAR03231 (EC 4.2.1.17), encoded by HADHA and EHHADH and ECHS1. PMID 9920399, 10407780, 9568246, 7923814.
- (S)-3-hydroxy-7-hexadecenoyl-CoA + NAD+ => 3-oxo-7-hexadecenoyl-CoA + H+ + NADH in the mitochondria. MAR03232 (EC 1.1.1.35, 1.1.1.211), encoded by HSD17B10 and HADHA and HADH. PMID 7923814, 8319713, 11427448, 9920399.
- 3-oxo-7-hexadecenoyl-CoA + CoA => 5-tetradecenoyl-CoA + acetyl-CoA in the mitochondria. MAR03233 (EC 2.3.1.16, 1.1.1.211), encoded by HADHA and HADHB and ACAA2. PMID 7923814, 9920399, 9568246.
- 5-tetradecenoyl-CoA + FAD => FADH2 + trans,cis-myristo-2,5-dienoyl-CoA in the mitochondria. MAR03234 (EC 1.3.8.7, 1.3.8.8, 1.3.8.9, 1.3.99.-), encoded by ACADVL or ACADL or ACADM or ACAD9. PMID 1047780, 8973539, 11135616.
- H2O + trans,cis-myristo-2,5-dienoyl-CoA => cis-(3S)-hydroxytetradec-5-enoyl-CoA in the mitochondria. MAR03235 (EC 4.2.1.17), encoded by HADHA and EHHADH and ECHS1. PMID 9568246, 7923814, 9920399, 10407780.
- cis-(3S)-hydroxytetradec-5-enoyl-CoA + NAD+ => 3-oxomyrist-5-enoyl-CoA + H+ + NADH in the mitochondria. MAR03236 (EC 1.1.1.35, 1.1.1.211), encoded by HSD17B10 and HADHA and HADH. PMID 8319713, 11427448, 9920399, 7923814.
- 3-oxomyrist-5-enoyl-CoA + CoA => (3Z)-dodecenoyl-CoA + acetyl-CoA in the mitochondria. MAR03237 (EC 2.3.1.16, 1.1.1.211), encoded by HADHA and HADHB and ACAA2. PMID 9920399, 9568246, 7923814.
- (2E)-dodecenoyl-CoA <=> (3Z)-dodecenoyl-CoA in the mitochondria. MAR03239 (EC 5.3.3.8, 5.3.3.-), encoded by ECH1 or ECI1 or ECI2. PMID 8486162.

Subsystem: Beta oxidation of unsaturated fatty acids (n-9) (mitochondrial)